One subsystem of Model Exported from COBRA Toolbox (emilpaulitz/PCM), a genome-scale metabolic model of an organism or community that the file does not name: 4 reactions and 4 genes.

- Cysteine + [Enzyme]-cysteine ⇌ L-Alanine + [Enzyme]-S-sulfanylcysteine in the chloroplast. L-cysteine:[enzyme]-cysteine sulfurtransferase (EC 2.8.1.7), encoded by LOC107790197 or LOC107793129.
- S-Adenosylmethionine + 5-Aminoimidazole ribonucleotide ⇌ Formate + L-Methionine + H+, proton + 5'-Deoxyadenosine + 4-Amino-2-methyl-5-(phosphooxymethyl)pyrimidine + CO in the chloroplast. 5-amino-1-(5-phospho-D-ribosyl)imidazole formate-lyase (decarboxylating, 4-amino-2-methyl-5-phosphomethylpyrimidine-forming) (EC 4.1.99.17), encoded by lcl_NW_015908458.1_prot_XP_016458588.1_52200 or lcl_NW_015950215.1_prot_XP_016490772.1_81161.
- Adenosine 5-triphosphate + Thiamin monophosphate → Adenosine 5-diphosphate + ThPP, Thiamine pyrophosphate in the chloroplast. ATP:thiamin-phosphate phosphotransferase (EC 2.7.4.16), encoded by unknown gene. Evidence and GPR from Uniprot or BRENDA
- H2O, water + Thiamine → H+, proton + 4-Amino-5-hydroxymethyl-2-methylpyrimidine + 5-(2-Hydroxyethyl)-4-methylthiazole in the chloroplast. thiamin hydrolase (EC 3.5.99.2), encoded by unknown gene. Evidence and GPR from Uniprot or BRENDA

Subsystem: Thiamine metabolism